Nucleotide Salvage Pathway in an organism or community that the file does not name
Subsystem of iCTH669 (jonathanrsr/ChE-411-Project), a genome-scale metabolic model of an organism or community that the file does not name. It holds 67 reactions and 30 genes.
The model file names no subsystems; reactions are grouped by the subsystem or pathway that their identifiers have in BiGG, VMH, KEGG or MetaCyc, so a group may be only a fragment of its pathway.

reaction | equation | compartment | EC | gene rule | PMID
ATP:cytidine 5'-phosphotransferase | ATP_c + Cytidine_c → ADP_c + CMP_c + H plus c | cytosol | 2.7.1.48 | GenBank_TGS_domain__containing_protein_Clo1313_1891 | -
Adenylate kinase | AMP_c + ATP_c ⇌ 2 ADP_c | cytosol | 2.7.4.3 | GenBank_adenylate_kinase_Clo1313_0466 | -
Nucleoside-diphosphate kinase (ATP:UDP) | ATP_c + UDP_c ⇌ ADP_c + UTP_c | cytosol | 2.7.4.6 | GenBank_Nucleoside__diphosphate_kinase_Clo1313_1508 | -
UMP kinase | ATP_c + UMP_c ⇌ ADP_c + UDP_c | cytosol | 2.7.4.4, 2.7.4.14, 2.7.4.22 | GenBank_uridylate_kinase_Clo1313_1211 | -
Nucleoside-diphosphate kinase (ATP:GDP) | ATP_c + GDP_c ⇌ ADP_c + GTP_c | cytosol | 2.7.4.6 | GenBank_Nucleoside__diphosphate_kinase_Clo1313_1508 | -
Guanylate kinase (GMP:ATP) | ATP_c + GMP_c ⇌ ADP_c + GDP_c | cytosol | 2.7.4.8, 2.7.4.12 | GenBank_guanylate_kinase_Clo1313_0941 | -
Cytidylate kinase (CMP) | ATP_c + CMP_c ⇌ ADP_c + CDP_c | cytosol | 2.7.4.14, 2.7.4.25 | GenBank_cytidylate_kinase_Clo1313_1512 | -
Nucleoside-diphosphate kinase (ATP:CDP) | ATP_c + CDP_c ⇌ ADP_c + CTP_c | cytosol | 2.7.4.6 | GenBank_Nucleoside__diphosphate_kinase_Clo1313_1508 | -
Ribonucleoside diphosphate reductase  nuclear | ADP_c + Reduced thioredoxin → dADP_c + H2O_c + Oxidized thioredoxin | cytosol | 1.17.4.1 | GenBank_ribonucleoside__diphosphate_reductase,_adenosylcobalamin__dependent_Clo1313_2179 | -
Nucleoside-diphosphate kinase | ATP_c + dADP_c → ADP_c + dATP_c | cytosol | 2.7.4.6 | GenBank_Nucleoside__diphosphate_kinase_Clo1313_1508 | -
DTMP kinase | ATP_c + dTMP_c ⇌ ADP_c + dTDP_c | cytosol | 2.7.4.9, 2.7.4.12 | GenBank_thymidylate_kinase_Clo1313_2765 | -
Uridylate kinase (dUMP) | ATP_c + dUMP_c ⇌ ADP_c + dUDP_c | cytosol | 2.7.4.13, 2.7.4.4, 2.7.4.9 | GenBank_thymidylate_kinase_Clo1313_2765 | -
Nucleoside-diphosphate kinase (ATP:dUDP) | ATP_c + dUDP_c → ADP_c + dUTP_c | cytosol | 2.7.4.6 | GenBank_Nucleoside__diphosphate_kinase_Clo1313_1508 | -
DUTP diphosphatase | dUTP_c + H2O_c → dUMP_c + H plus c + PPi_c | cytosol | 3.6.1.19, 3.6.1.23 | GenBank_deoxyuridine_5'__triphosphate_nucleotidohydrolase_Dut_Clo1313_2743 | -
Thymidylate synthase | dUMP_c + 5 10 Methylenetetrahydrofolate c → Dihydrofolate_c + dTMP_c | cytosol | 2.1.1.45 | GenBank_thymidylate_synthase_Clo1313_1030 | -
5'-nucleotidase (dTMP) | dTMP_c + H2O_c → Thymidine_c + Phosphate_c | cytosol | 3.1.3.35, 3.1.3.5, 3.1.3.89 | GenBank_metal_dependent_phosphohydrolase_Clo1313_3022 | -
Purine-nucleoside phosphorylase (Adenosine) | Adenosine_c + Phosphate_c ⇌ Adenine_c + Ribose 1 phosphate c | cytosol | 2.4.2.1 | GenBank_protein_of_unknown_function_DUF152_Clo1313_1306 or GenBank_purine_nucleoside_phosphorylase_I,_inosine_and_guanosine__specific_Clo1313_1056 or GenBank_purine_nucleoside_phosphorylase_Clo1313_2341 | -
Adenine phosphoribosyltransferase | Adenine_c + 5-Phospho-alpha-D-ribose 1-diphosphate → AMP_c + H plus c + PPi_c | cytosol | 2.4.2.7, 2.4.2.8 | GenBank_adenine_phosphoribosyltransferase_Clo1313_0908 or GenBank_hypoxanthine_phosphoribosyltransferase_Clo1313_2927 | -
Cytidine deaminase | Cytidine_c + H2O_c + H plus c → NH3_c + Uridine_c | cytosol | 3.5.4.5 | GenBank_cytidine_deaminase_Clo1313_1145 or GenBank_cytidine_deaminase_Clo1313_2348 | -
adenosine deaminase | Adenosine_c + H2O_c + H plus c ⇌ Inosine_c + NH3_c | cytosol | 3.5.4.4 | GenBank_protein_of_unknown_function_DUF152_Clo1313_1306 | -
Purine-nucleoside phosphorylase (Inosine) | Inosine_c + Phosphate_c ⇌ HYXN_c + Ribose 1 phosphate c | cytosol | 2.4.2.1, 2.4.2.15 | GenBank_protein_of_unknown_function_DUF152_Clo1313_1306 or GenBank_purine_nucleoside_phosphorylase_I,_inosine_and_guanosine__specific_Clo1313_1056 or GenBank_purine_nucleoside_phosphorylase_Clo1313_2341 | -
Purine-nucleoside phosphorylase (Deoxyinosine) | Deoxyinosine_c + Phosphate_c ⇌ deoxyribose 1 phosphate c + HYXN_c | cytosol | 2.4.2.1, 2.4.2.4 | GenBank_protein_of_unknown_function_DUF152_Clo1313_1306 or GenBank_purine_nucleoside_phosphorylase_I,_inosine_and_guanosine__specific_Clo1313_1056 or GenBank_purine_nucleoside_phosphorylase_Clo1313_2341 | -
Purine-nucleoside phosphorylase (Deoxyguanosine) | Deoxyguanosine_c + Phosphate_c ⇌ deoxyribose 1 phosphate c + Guanine_c | cytosol | 2.4.2.1, 2.4.2.4 | GenBank_protein_of_unknown_function_DUF152_Clo1313_1306 or GenBank_purine_nucleoside_phosphorylase_I,_inosine_and_guanosine__specific_Clo1313_1056 or GenBank_purine_nucleoside_phosphorylase_Clo1313_2341 | -
Deoxyuridine phosphorylase | Deoxyuridine_c + Phosphate_c ⇌ deoxyribose 1 phosphate c + Uracil_c | cytosol | 2.4.2.1, 2.4.2.4, 2.4.2.23 | GenBank_protein_of_unknown_function_DUF152_Clo1313_1306 or GenBank_purine_nucleoside_phosphorylase_I,_inosine_and_guanosine__specific_Clo1313_1056 or GenBank_purine_nucleoside_phosphorylase_Clo1313_2341 | -
Purine-nucleoside phosphorylase (Deoxyadenosine) | Deoxyadenosine_c + Phosphate_c ⇌ deoxyribose 1 phosphate c + Adenine_c | cytosol | 2.4.2.1 | GenBank_protein_of_unknown_function_DUF152_Clo1313_1306 or GenBank_purine_nucleoside_phosphorylase_I,_inosine_and_guanosine__specific_Clo1313_1056 or GenBank_purine_nucleoside_phosphorylase_Clo1313_2341 | -
Thymidine phosphorylase | Phosphate_c + Thymidine_c ⇌ deoxyribose 1 phosphate c + Thymine | cytosol | 2.4.2.4 | - | -
Uracil phosphoribosyltransferase | 5-Phospho-alpha-D-ribose 1-diphosphate + Uracil_c → H plus c + PPi_c + UMP_c | cytosol | 2.4.2.9 | GenBank_uracil_phosphoribosyltransferase_Clo1313_0185 or GenBank_phosphoribosyltransferase_Clo1313_1262 | -
DCTP deaminase | dCTP_c + H2O_c + H plus c → dUTP_c + NH3_c | cytosol | 3.5.4.13 | GenBank_deoxycytidine_triphosphate_deaminase_Clo1313_2239 | -
Deoxycytidine deaminase | Deoxycytidine_c + H2O_c + H plus c → Deoxyuridine_c + NH3_c | cytosol | 3.5.4.5, 3.5.4.14 | GenBank_cytidine_deaminase_Clo1313_1145 or GenBank_cytidine_deaminase_Clo1313_2348 | -
5'-nucleotidase (dUMP) | dUMP_c + H2O_c ⇌ Deoxyuridine_c + Phosphate_c | cytosol | 3.1.3.89 | GenBank_metal_dependent_phosphohydrolase_Clo1313_3022 | -
Purine-nucleoside phosphorylase (Guanosine) | Guanosine_c + Phosphate_c ⇌ Guanine_c + Ribose 1 phosphate c | cytosol | 2.4.2.1, 2.4.2.15 | GenBank_protein_of_unknown_function_DUF152_Clo1313_1306 or GenBank_purine_nucleoside_phosphorylase_I,_inosine_and_guanosine__specific_Clo1313_1056 or GenBank_purine_nucleoside_phosphorylase_Clo1313_2341 | -
Purine-nucleoside phosphorylase (Xanthosine) | Phosphate_c + Xanthosine_c ⇌ Ribose 1 phosphate c + xanthine | cytosol | 2.4.2.1, 2.4.2.- | GenBank_protein_of_unknown_function_DUF152_Clo1313_1306 or GenBank_purine_nucleoside_phosphorylase_I,_inosine_and_guanosine__specific_Clo1313_1056 or GenBank_purine_nucleoside_phosphorylase_Clo1313_2341 | -
Pyrimidine-nucleoside phosphorylase (uracil) | Phosphate_c + Uridine_c ⇌ Ribose 1 phosphate c + Uracil_c | cytosol | 2.4.2.2 | GenBank_pyrimidine__nucleoside_phosphorylase_Clo1313_1545 | -
Xanthine phosphoribosyltransferase | 5-Phospho-alpha-D-ribose 1-diphosphate + xanthine ⇌ PPi_c + xanthosine 5-phosphate (XMP) + H plus c | cytosol | 2.4.2.8, 2.4.2.22 | GenBank_hypoxanthine_phosphoribosyltransferase_Clo1313_2927 | -
Hypoxanthine phosphoribosyltransferase (Hypoxanthine) | HYXN_c + 5-Phospho-alpha-D-ribose 1-diphosphate ⇌ inosine monophosphate (IMP) + PPi_c + H plus c | cytosol | 2.4.2.8 | GenBank_hypoxanthine_phosphoribosyltransferase_Clo1313_2927 | -
Uridine kinase  ATPUridine | ATP_c + Uridine_c → ADP_c + H plus c + UMP_c | cytosol | 2.7.1.48 | GenBank_TGS_domain__containing_protein_Clo1313_1891 | -
Uridine kinase (GTP:Uridine) | GTP_c + Uridine_c → GDP_c + H plus c + UMP_c | cytosol | 2.7.1.48 | GenBank_TGS_domain__containing_protein_Clo1313_1891 | -
Ribonucleoside-diphosphate reductase (GDP) | GDP_c + Reduced thioredoxin → dGDP_c + H2O_c + Oxidized thioredoxin | cytosol | 1.17.4.1 | GenBank_ribonucleoside__diphosphate_reductase,_adenosylcobalamin__dependent_Clo1313_2179 | -
Nucleoside-diphosphate kinase (ATP:dGDP) | ATP_c + dGDP_c → ADP_c + dGTP_c | cytosol | 2.7.4.6 | GenBank_Nucleoside__diphosphate_kinase_Clo1313_1508 | -
Nucleoside triphosphate pyrophosphorylase (dgtp) | dGTP_c + H2O_c → dGMP_c + H plus c + PPi_c | cytosol | 3.6.1.-, 3.6.1.19 | GenBank_MazG_family_protein_Clo1313_0245 or clo1313_0083 | -
Deoxyguanylate kinase (dGMP:ATP) | ATP_c + dGMP_c → ADP_c + dGDP_c | cytosol | 2.7.4.8, 2.7.4.12 | GenBank_guanylate_kinase_Clo1313_0941 | -
5'-nucleotidase (dGMP) | dGMP_c + H2O_c → Deoxyguanosine_c + Phosphate_c | cytosol | 3.1.3.5, 3.1.3.89 | GenBank_metal_dependent_phosphohydrolase_Clo1313_3022 | -
Nucleoside triphosphate tripolyhydrolase | dGTP_c + H2O_c → Deoxyguanosine_c + Triphosphate_c | cytosol | 3.1.5.1 | GenBank_deoxyguanosinetriphosphate_triphosphohydrolase_Clo1313_1321 or GenBank_metal__dependent_phosphohydrolase_HD_sub_domain_Clo1313_2798 | -
Nucleoside triphosphate pyrophosphorylase (gtp) | GTP_c + H2O_c → GMP_c + H plus c + PPi_c | cytosol | 3.6.1.-, 3.6.1.8, 3.6.1.19 | GenBank_MazG_family_protein_Clo1313_0245 or clo1313_0083 | -
Nucleoside triphosphate pyrophosphorylase (gtp) | dCTP_c + H2O_c → dCMP_c + H plus c + PPi_c | cytosol | 3.6.1.12, 3.6.1.65, 3.6.1.9 | GenBank_MazG_family_protein_Clo1313_0245 or clo1313_0083 | -
Cytidylate kinase (dCMP) | ATP_c + dCMP_c → ADP_c + dCDP_c | cytosol | 2.7.4.14, 2.7.4.25 | GenBank_cytidylate_kinase_Clo1313_1512 | -
ATP:dCDP phosphotransferase | ATP_c + dCDP_c → ADP_c + dCTP_c | cytosol | 2.7.4.6 | GenBank_Nucleoside__diphosphate_kinase_Clo1313_1508 | -
Nucleoside triphosphate pyrophosphorylase (ctp) | CTP_c + H2O_c → CMP_c + H plus c + PPi_c | cytosol | 3.6.1.65, 3.6.1.8, 3.6.1.9 | GenBank_MazG_family_protein_Clo1313_0245 or clo1313_0083 | -
Nucleoside triphosphate pyrophosphorylase (itp) | H2O_c + ITP_c → H plus c + inosine monophosphate (IMP) + PPi_c | cytosol | 3.6.1.8, 3.6.1.19, 3.6.1.66 | GenBank_non__canonical_purine_NTP_pyrophosphatase,_rdgB/HAM1_family_Clo1313_2044 | -
ADPribose diphosphatase | ADPribose_c + H2O_c → AMP_c + 2 H plus c + ribose 5 phosphate c | cytosol | 3.6.1.13, 3.6.1.21, 3.6.1.- | GenBank_NUDIX_hydrolase_Clo1313_1549 | -
Nucleoside triphosphate pyrophosphorylase (datp) | dATP_c + H2O_c → dAMP_c + H plus c + PPi_c | cytosol | 3.6.1.9, 3.6.1.19 | GenBank_MazG_family_protein_Clo1313_0245 or clo1313_0083 | -
Deoxyadenylate kinase | ATP_c + dAMP_c → ADP_c + dADP_c | cytosol | 2.7.4.3, 2.7.4.11 | GenBank_adenylate_kinase_Clo1313_0466 | -
Nucleoside triphosphate pyrophosphorylase (atp) | ATP_c + H2O_c → AMP_c + H plus c + PPi_c | cytosol | 3.6.1.8, 3.6.1.9 | GenBank_MazG_family_protein_Clo1313_0245 or clo1313_0083 | -
Nucleoside triphosphate pyrophosphorylase (dttp) | TTP_c + H2O_c → dTMP_c + H plus c + PPi_c | cytosol | 3.6.1.19, 3.6.1.9 | GenBank_MazG_family_protein_Clo1313_0245 or clo1313_0083 | -
5'-nucleotidase (dCMP) | dTMP_c + H2O_c → Thymidine_c + Phosphate_c | cytosol | 3.1.3.5, 3.1.3.89 | GenBank_metal_dependent_phosphohydrolase_Clo1313_3022 | -
Nucleoside triphosphate pyrophosphorylase (dttp) | UTP_c + H2O_c → UMP_c + H plus c + PPi_c | cytosol | 3.6.1.8, 3.6.1.9 | GenBank_MazG_family_protein_Clo1313_0245 or clo1313_0083 | -
Nucleoside triphosphate pyrophosphorylase (xtp) | H2O_c + XTP_c → 2 H plus c + PPi_c + xanthosine 5-phosphate (XMP) | cytosol | 3.6.1.-, 3.6.1.66 | GenBank_non__canonical_purine_NTP_pyrophosphatase,_rdgB/HAM1_family_Clo1313_2044 | -
Nucleoside triphosphate pyrophosphorylase (ditp) | dITP_c + H2O_c → dIMP_c + H plus c + PPi_c | cytosol | 3.6.1.-, 3.6.1.66 | GenBank_non__canonical_purine_NTP_pyrophosphatase,_rdgB/HAM1_family_Clo1313_2044 | -
Nucleoside-triphosphatase (GTP) | GTP_c + H2O_c → GDP_c + Phosphate_c + H plus c | cytosol | 3.6.1.15, 3.6.1.5, 3.6.5.1, 3.6.5.2, 3.6.5.3, 3.6.5.4, 3.6.5.5, 3.6.5.6 | GenBank_signal_recognition_particle_protein_Clo1313_1452 | -
Nucleoside-diphosphate kinase (ATP:dTDP) | ATP_c + dTDP_c → ADP_c + TTP_c | cytosol | 2.7.4.6 | GenBank_Nucleoside__diphosphate_kinase_Clo1313_1508 | -
Ribonucleoside triphosphate reductase  CTP | CTP_c + Reduced thioredoxin → dCTP_c + H2O_c + Oxidized thioredoxin | cytosol | 1.17.4.2 | GenBank_anaerobic_ribonucleoside__triphosphate_reductase_Clo1313_1580 | -
Ribonucleoside-diphosphate reductase (CDP) | CDP_c + Reduced thioredoxin → dCDP_c + H2O_c + Oxidized thioredoxin | cytosol | 1.17.4.1 | GenBank_ribonucleoside__diphosphate_reductase,_adenosylcobalamin__dependent_Clo1313_2179 | -
Cytidine kinase (GTP) | Cytidine_c + GTP_c → CMP_c + GDP_c + H plus c | cytosol | 2.7.1.48 | GenBank_TGS_domain__containing_protein_Clo1313_1891 | -
Ribonucleoside triphosphate reductase  GTP | GTP_c + Reduced thioredoxin → dGTP_c + H2O_c + Oxidized thioredoxin | cytosol | 1.17.4.2 | GenBank_anaerobic_ribonucleoside__triphosphate_reductase_Clo1313_1580 | -
Ribonucleoside diphosphate reductase  UDP   nuclear | Reduced thioredoxin + UDP_c → dUDP_c + H2O_c + Oxidized thioredoxin | cytosol | 1.17.4.1 | GenBank_ribonucleoside__diphosphate_reductase,_adenosylcobalamin__dependent_Clo1313_2179 | -
Ribonucleoside triphosphate reductase (UTP) | Reduced thioredoxin + UTP_c → dUTP_c + H2O_c + Oxidized thioredoxin | cytosol | 1.17.4.2 | GenBank_anaerobic_ribonucleoside__triphosphate_reductase_Clo1313_1580 | -
Ribonucleoside triphosphate reductase  ATP | ATP_c + Reduced thioredoxin → dATP_c + H2O_c + Oxidized thioredoxin | cytosol | 1.17.4.2 | GenBank_anaerobic_ribonucleoside__triphosphate_reductase_Clo1313_1580 | -